Model Exported from COBRA Toolbox (emilpaulitz/PCM): Nicotinate and nicotinamide metabolism
Organism: Arabidopsis thaliana
12 reactions and 42 genes.

reaction | equation | compartment | EC | gene rule | PMID
R00481: L-aspartate:oxygen oxidoreductase | O2, oxygen + Aspartate => Hydrogen peroxide + iminoaspartate | chloroplast | 1.4.3.16 | - | -
R00112: NADPH:NAD+ oxidoreductase | Nicotinamide adenine dinucleotide + Nicotinamide adenine dinucleotide phosphate - reduced <=> Nicotinamide adenine dinucleotide - reduced + Nicotinamide adenine dinucleotide phosphate | chloroplast | 1.6.1.1, 1.6.1.2, 1.6.1.3 | - | -
R00103: NAD+ phosphohydrolase | H2O, water + Nicotinamide adenine dinucleotide => Adenosine 5-monophosphate + 2 H+, proton + Nicotinamide D-ribonucleotide | chloroplast | 3.6.1.22, 3.6.1.9 | NUDX19 | -
R01268: nicotinamide amidohydrolase | H2O, water + H+, proton + Nicotinamide => Ammonia + Nicotinate | chloroplast | 3.5.1.19 | GRMZM2G022192_T01.CDS or GRMZM5G819320_T01.CDS or GRMZM2G022192_T03.CDS or GRMZM5G819320_T02.CDS or GRMZM2G022192_T02.CDS or GRMZM2G443495_T02.CDS or GRMZM2G053466_T07.CDS or GRMZM2G169087_T01.CDS or GRMZM2G117614_T01.CDS or GRMZM2G053466_T08.CDS or GRMZM2G117614_T04.CDS or GRMZM2G111309_T01.CDS or GRMZM2G053466_T04.CDS or GRMZM2G443495_T04.CDS or GRMZM2G443495_T05.CDS or GRMZM2G159542_T02.CDS or GRMZM2G117614_T03.CDS or GRMZM2G443495_T01.CDS or GRMZM2G053466_T03.CDS or GRMZM2G159542_T01.CDS or GRMZM2G053466_T01.CDS or GRMZM2G053466_T02.CDS or GRMZM2G103825_T01.CDS or GRMZM2G023023_T01.CDS or GRMZM2G053466_T06.CDS or GRMZM2G443495_T03.CDS or GRMZM2G117614_T02.CDS or GRMZM2G053466_T05.CDS | -
R01724: 5-phospho-alpha-D-ribose 1-diphosphate:nicotinate ligase (ADP, diphosphate-forming) | H2O, water + Adenosine 5-triphosphate + 5-Phosphoribosyl 1-pyrophosphate + Nicotinate => Adenosine 5-diphosphate + Orthophosphate + Diphosphate, Pyrophosphate + H+, proton + Nicotinic acid ribonucleotide | chloroplast | 6.3.4.21 | Potri.007G045400 or Potri.005G139800 | -
R00137: ATP:nicotinamide-nucleotide adenylyltransferase | Adenosine 5-triphosphate + H+, proton + Nicotinamide D-ribonucleotide => Nicotinamide adenine dinucleotide + Diphosphate, Pyrophosphate | chloroplast | 2.7.7.1, 2.7.7.18 | unknown gene | -
R03005: ATP:nicotinamide-nucleotide adenylyltransferase | Adenosine 5-triphosphate + H+, proton + Nicotinic acid ribonucleotide => Diphosphate, Pyrophosphate + Deamino-NAD+ | chloroplast | 2.7.7.1, 2.7.7.18 | Potri.005G032300 or Potri.013G021900 or Potri.T047200 | -
R03004: deamino-NAD+ nucleotidohydrolase | H2O, water + Deamino-NAD+ => Adenosine 5-monophosphate + 2 H+, proton + Nicotinic acid ribonucleotide | chloroplast | 3.6.1.22, 3.6.1.9 | NUDX19 | -
R00189: deamido-NAD+:ammonia ligase (AMP-forming) | Adenosine 5-triphosphate + Ammonia + Deamino-NAD+ => Nicotinamide adenine dinucleotide + Diphosphate, Pyrophosphate + Adenosine 5-monophosphate + H+, proton | chloroplast | 6.3.1.5, 6.3.5.1 | unknown gene | -
R00257: deamido-NAD+:L-glutamine amido-ligase (AMP-forming) | H2O, water + Adenosine 5-triphosphate + Glutamine + Deamino-NAD+ => Nicotinamide adenine dinucleotide + Diphosphate, Pyrophosphate + Adenosine 5-monophosphate + Glutamate + H+, proton | chloroplast | 6.3.5.1 | Potri.003G143700 or Potri.001G087400 | -
R00118: NADP+ 2'-phosphohydrolase | H2O, water + Nicotinamide adenine dinucleotide phosphate => Nicotinamide adenine dinucleotide + Orthophosphate | chloroplast | 3.1.3.108 | GRMZM5G839422_T01.CDS or GRMZM2G110063_T01.CDS or GRMZM2G110063_T02.CDS | -
R00713: succinate-semialdehyde:NAD+ oxidoreductase | H2O, water + Nicotinamide adenine dinucleotide + Succinate semialdehyde => Nicotinamide adenine dinucleotide - reduced + H+, proton + Succinate | chloroplast | 1.2.1.16, 1.2.1.24 | Potri.016G102000 or Potri.010G174000 or Potri.008G081900 | -